Carbon metabolism - Apaloderma vittatum (bar-tailed trogon)
KEGG pathway avit01200
Organism: Apaloderma vittatum (bar-tailed trogon) (Eukaryotes > Animals > Birds > other Telluraves)
Projected from a reference pathway through KEGG orthologs, so not all of it need apply to this organism.
Only part of this genome's gene assignments is listed here.
Class: Pathway map

Carbon metabolism is the most basic aspect of life. This map presents an overall view of central carbon metabolism, where the number of carbons is shown for each compound denoted by a circle, excluding a cofactor (CoA, CoM, THF, or THMPT) that is replaced by an asterisk. The map contains carbon utilization pathways of glycolysis (map00010), pentose phosphate pathway (map00030), and citrate cycle (map00020), and six known carbon fixation pathways (map00710 and map00720) as well as some pathways of methane metabolism (map00680). The six carbon fixation pathways are: (1) reductive pentose phosphate cycle (Calvin cycle) in plants and cyanobacteria that perform oxygenic photosynthesis, (2) reductive citrate cycle in photosynthetic green sulfur bacteria and some chemolithoautotrophs, (3) 3-hydroxypropionate bi-cycle in photosynthetic green nonsulfur bacteria, two variants of 4-hydroxybutyrate pathways in Crenarchaeota called (4) hydroxypropionate-hydroxybutyrate cycle and (5) dicarboxylate-hydroxybutyrate cycle, and (6) reductive acetyl-CoA pathway in methanogenic bacteria.

[Glycolysis (Embden-Meyerhof pathway), glucose => pyruvate (module M00001, complete in this genome)]
1) alpha-D-Glucose => alpha-D-Glucose 6-phosphate. ATP + alpha-D-Glucose <=> ADP + alpha-D-Glucose 6-phosphate (R01786, EC 2.7.1.1). Catalysed by hexokinase: HK1 (104272019), HKDC1 (104280046), 104281200. Alternatively: alpha-D-Glucose + ADP <=> alpha-D-Glucose 6-phosphate + AMP (R09085, EC 2.7.1.147). Catalysed by ADP-dependent glucokinase: ADPGK (104270064).
2) alpha-D-Glucose 6-phosphate <=> D-Fructose 6-phosphate (R13199, EC 5.3.1.9). Catalysed by glucose-6-phosphate isomerase: GPI (104268479).
3) D-Fructose 6-phosphate => D-Fructose 1,6-bisphosphate. ATP + D-Fructose 6-phosphate <=> ADP + D-Fructose 1,6-bisphosphate (R00756, EC 2.7.1.11). Catalysed by 6-phosphofructokinase 1: PFKP (104272998), PFKL (104279576).
4) D-Fructose 1,6-bisphosphate <=> Glycerone phosphate + D-Glyceraldehyde 3-phosphate (R01068, EC 4.1.2.13). Catalysed by fructose-bisphosphate aldolase, class I: ALDOB (104281238).
5) Glycerone phosphate <=> D-Glyceraldehyde 3-phosphate. D-Glyceraldehyde 3-phosphate <=> Glycerone phosphate (R01015, EC 5.3.1.1). Catalysed by triosephosphate isomerase (TIM): TPI1 (104274553).
6) D-Glyceraldehyde 3-phosphate <=> 3-Phospho-D-glyceroyl phosphate. D-Glyceraldehyde 3-phosphate + Orthophosphate + NAD+ <=> 3-Phospho-D-glyceroyl phosphate + NADH + H+ (R01061, EC 1.2.1.12). Catalysed by glyceraldehyde 3-phosphate dehydrogenase (phosphorylating): GAPDH (104272942).
7) 3-Phospho-D-glyceroyl phosphate <=> 3-Phospho-D-glycerate. ATP + 3-Phospho-D-glycerate <=> ADP + 3-Phospho-D-glyceroyl phosphate (R01512, EC 2.7.2.3). Catalysed by phosphoglycerate kinase: PGK1 (104278252).
8) 3-Phospho-D-glycerate <=> 2-Phospho-D-glycerate. 2-Phospho-D-glycerate <=> 3-Phospho-D-glycerate (R01518, EC 5.4.2.11). Catalysed by 2,3-bisphosphoglycerate-dependent phosphoglycerate mutase: PGAM1 (104278376).
9) 2-Phospho-D-glycerate <=> Phosphoenolpyruvate. 2-Phospho-D-glycerate <=> Phosphoenolpyruvate + H2O (R00658, EC 4.2.1.11). Catalysed by enolase 1/2/3: ENO1 (104268664), 104271867; enolase 4: ENO4 (104279137).
10) Phosphoenolpyruvate => Pyruvate. ATP + Pyruvate <=> ADP + Phosphoenolpyruvate (R00200, EC 2.7.1.40). Catalysed by pyruvate kinase: PKM (104281379).

[Pentose phosphate pathway (Pentose phosphate cycle) (module M00004, complete in this genome)]
1) beta-D-Glucose 6-phosphate => D-Glucono-1,5-lactone 6-phosphate. beta-D-Glucose 6-phosphate + NADP+ <=> D-Glucono-1,5-lactone 6-phosphate + NADPH + H+ (R02736, EC 1.1.1.363, 1.1.1.49). Catalysed by hexose-6-phosphate dehydrogenase: 104273490.
2) D-Glucono-1,5-lactone 6-phosphate => 6-Phospho-D-gluconate. D-Glucono-1,5-lactone 6-phosphate + H2O <=> 6-Phospho-D-gluconate (R02035, EC 3.1.1.31). Catalysed by hexose-6-phosphate dehydrogenase: 104273490.
3) 6-Phospho-D-gluconate => D-Ribulose 5-phosphate. 6-Phospho-D-gluconate + NADP+ <=> D-Ribulose 5-phosphate + CO2 + NADPH + H+ (R01528, EC 1.1.1.44). Catalysed by 6-phosphogluconate dehydrogenase: PGD (104270392). Alternatively: 6-Phospho-D-gluconate + NAD+ <=> D-Ribulose 5-phosphate + CO2 + NADH + H+ (R10221, EC 1.1.1.343). Catalysed by 6-phosphogluconate dehydrogenase: PGD.
4) D-Ribulose 5-phosphate <=> D-Xylulose 5-phosphate (R01529, EC 5.1.3.1). Catalysed by ribulose-phosphate 3-epimerase: RPE (104269089).
5) From the product of step 3: D-Ribulose 5-phosphate <=> D-Ribose 5-phosphate. D-Ribose 5-phosphate <=> D-Ribulose 5-phosphate (R01056, EC 5.3.1.6). Catalysed by ribose 5-phosphate isomerase A: RPIA (104271277).
6) D-Ribose 5-phosphate + D-Xylulose 5-phosphate <=> Sedoheptulose 7-phosphate + D-Glyceraldehyde 3-phosphate. Sedoheptulose 7-phosphate + D-Glyceraldehyde 3-phosphate <=> D-Ribose 5-phosphate + D-Xylulose 5-phosphate (R01641, EC 2.2.1.1). Catalysed by transketolase: 104267959.
7) Sedoheptulose 7-phosphate + D-Glyceraldehyde 3-phosphate <=> D-Erythrose 4-phosphate + D-Fructose 6-phosphate (R08575, EC 2.2.1.2). Catalysed by transaldolase: TALDO1 (104268570).
8) D-Erythrose 4-phosphate + D-Xylulose 5-phosphate <=> D-Fructose 6-phosphate + D-Glyceraldehyde 3-phosphate. D-Fructose 6-phosphate + D-Glyceraldehyde 3-phosphate <=> D-Erythrose 4-phosphate + D-Xylulose 5-phosphate (R01067, EC 2.2.1.1). Catalysed by transketolase: 104267959.
9) D-Fructose 6-phosphate <=> alpha-D-Glucose 6-phosphate. Reaction R13199 (GPI), as in step 2 of module M00001.
10) alpha-D-Glucose 6-phosphate <=> beta-D-Glucose 6-phosphate (R02739, EC 5.3.1.9). Catalysed by glucose-6-phosphate isomerase: GPI.

[Citrate cycle, second carbon oxidation, 2-oxoglutarate => oxaloacetate (module M00011, complete in this genome)]
1) 2-Oxoglutarate + Enzyme N6-(lipoyl)lysine => [Dihydrolipoyllysine-residue succinyltransferase] S-succinyldihydrolipoyllysine. 2-Oxoglutarate + Thiamin diphosphate <=> 3-Carboxy-1-hydroxypropyl-ThPP + CO2 (R00621, EC 1.2.4.2). Catalysed by 2-oxoglutarate dehydrogenase E1 component: OGDHL (104277807). Then: 3-Carboxy-1-hydroxypropyl-ThPP + Enzyme N6-(lipoyl)lysine <=> [Dihydrolipoyllysine-residue succinyltransferase] S-succinyldihydrolipoyllysine + Thiamin diphosphate (R03316, EC 1.2.4.2). Catalysed by 2-oxoglutarate dehydrogenase E1 component: OGDHL. Alternatively: 2-Oxoglutarate + Enzyme N6-(lipoyl)lysine <=> [Dihydrolipoyllysine-residue succinyltransferase] S-succinyldihydrolipoyllysine + CO2 (R01700, EC 1.2.4.2). Catalysed by 2-oxoglutarate dehydrogenase E1 component: OGDHL.
2) [Dihydrolipoyllysine-residue succinyltransferase] S-succinyldihydrolipoyllysine => Succinyl-CoA + Enzyme N6-(dihydrolipoyl)lysine. Succinyl-CoA + Enzyme N6-(dihydrolipoyl)lysine <=> CoA + [Dihydrolipoyllysine-residue succinyltransferase] S-succinyldihydrolipoyllysine (R02570, EC 2.3.1.61). Catalysed by 2-oxoglutarate dehydrogenase E2 component (dihydrolipoamide succinyltransferase): DLST (104274433).
3) Enzyme N6-(dihydrolipoyl)lysine => Enzyme N6-(lipoyl)lysine. Enzyme N6-(dihydrolipoyl)lysine + NAD+ <=> Enzyme N6-(lipoyl)lysine + NADH + H+ (R07618, EC 1.8.1.4). Catalysed by dihydrolipoyl dehydrogenase: DLD (104280909).
4) Succinyl-CoA <=> Succinate. GTP + Succinate + CoA <=> GDP + Orthophosphate + Succinyl-CoA (R00432, EC 6.2.1.4). Catalysed by succinyl-CoA synthetase alpha subunit: SUCLG1 (104273527); succinyl-CoA synthetase beta subunit: SUCLG2 (104270768), SUCLA2 (104274315). Alternatively: ITP + Succinate + CoA <=> IDP + Orthophosphate + Succinyl-CoA (R00727, EC 6.2.1.4). Catalysed by succinyl-CoA synthetase alpha subunit: SUCLG1; succinyl-CoA synthetase beta subunit: SUCLG2, SUCLA2.
5) Succinate <=> Fumarate. Quinone + Succinate <=> Hydroquinone + Fumarate (R02164, EC 1.3.5.1). Catalysed by succinate dehydrogenase (ubiquinone) flavoprotein subunit: SDHA (104267889); succinate dehydrogenase (ubiquinone) iron-sulfur subunit: SDHB (104277292); succinate dehydrogenase (ubiquinone) cytochrome b560 subunit: SDHC (104278361); succinate dehydrogenase (ubiquinone) membrane anchor subunit: SDHD (104267315).
6) Fumarate <=> (S)-Malate. (S)-Malate <=> Fumarate + H2O (R01082, EC 4.2.1.2). Catalysed by fumarate hydratase, class II: FH (104275188).
7) (S)-Malate <=> Oxaloacetate. (S)-Malate + NAD+ <=> Oxaloacetate + NADH + H+ (R00342, EC 1.1.1.37). Catalysed by malate dehydrogenase: MDH1 (104277201); malate dehydrogenase: MDH2 (104271961).

[Propanoyl-CoA metabolism, propanoyl-CoA => succinyl-CoA (module M00741, complete in this genome)]
1) Propanoyl-CoA => (S)-Methylmalonyl-CoA. ATP + Propanoyl-CoA + HCO3- <=> ADP + Orthophosphate + (S)-Methylmalonyl-CoA (R01859, EC 6.4.1.3). Catalysed by propionyl-CoA carboxylase alpha subunit: 104281293; propionyl-CoA carboxylase beta subunit: PCCB (104267755).
2) (S)-Methylmalonyl-CoA => (R)-Methylmalonyl-CoA. (R)-Methylmalonyl-CoA <=> (S)-Methylmalonyl-CoA (R02765, EC 5.1.99.1). Catalysed by methylmalonyl-CoA/ethylmalonyl-CoA epimerase: MCEE (104269347).
3) (R)-Methylmalonyl-CoA <=> Succinyl-CoA (R00833, EC 5.4.99.2). Catalysed by methylmalonyl-CoA mutase: MMUT (104276179).

[Reductive pentose phosphate cycle (Calvin cycle) (module M00165, partly present)]
1) CO2 + D-Ribulose 1,5-bisphosphate => 3-Phospho-D-glycerate. Reaction R00024.
2) 3-Phospho-D-glycerate <=> 3-Phospho-D-glyceroyl phosphate. Reaction R01512 (PGK1), as in step 7 of module M00001.
3) 3-Phospho-D-glyceroyl phosphate <=> D-Glyceraldehyde 3-phosphate. Reaction R01061 (GAPDH), as in step 6 of module M00001.
4) D-Glyceraldehyde 3-phosphate <=> Glycerone phosphate. Reaction R01015 (TPI1), as in step 5 of module M00001.
5) D-Glyceraldehyde 3-phosphate + Glycerone phosphate <=> D-Fructose 1,6-bisphosphate. Reaction R01068 (ALDOB), as in step 4 of module M00001.
6) D-Fructose 1,6-bisphosphate => D-Fructose 6-phosphate. D-Fructose 1,6-bisphosphate + H2O <=> D-Fructose 6-phosphate + Orthophosphate (R00762, EC 3.1.3.11). Catalysed by fructose-1,6-bisphosphatase I: 104268828, 104274597.
7) D-Fructose 6-phosphate + D-Glyceraldehyde 3-phosphate <=> D-Erythrose 4-phosphate + D-Xylulose 5-phosphate. Reaction R01067 (104267959), as in step 8 of module M00004.
8) D-Erythrose 4-phosphate + Glycerone phosphate => Sedoheptulose 1,7-bisphosphate. Sedoheptulose 1,7-bisphosphate <=> Glycerone phosphate + D-Erythrose 4-phosphate (R01829, EC 4.1.2.13). Catalysed by fructose-bisphosphate aldolase, class I: ALDOB.
9) From the product of step 7: D-Erythrose 4-phosphate + D-Fructose 6-phosphate <=> Sedoheptulose 7-phosphate + D-Glyceraldehyde 3-phosphate. Reaction R08575 (TALDO1), as in step 7 of module M00004.
10) From the product of step 8: Sedoheptulose 1,7-bisphosphate => Sedoheptulose 7-phosphate. Reaction R01845.
11) Sedoheptulose 7-phosphate + D-Glyceraldehyde 3-phosphate <=> D-Ribose 5-phosphate + D-Xylulose 5-phosphate. Reaction R01641 (104267959), as in step 6 of module M00004.
12) D-Ribose 5-phosphate <=> D-Ribulose 5-phosphate. Reaction R01056 (RPIA), as in step 5 of module M00004.
13) From the product of step 11: D-Xylulose 5-phosphate <=> D-Ribulose 5-phosphate. Reaction R01529 (RPE), as in step 4 of module M00004.
14) D-Ribulose 5-phosphate => D-Ribulose 1,5-bisphosphate. Reaction R01523.

[Citrate cycle (TCA cycle, Krebs cycle) (module M00009, partly present)]
1) Acetyl-CoA + Oxaloacetate <=> Citrate. Reaction R00351.
2) Citrate => Isocitrate. Citrate <=> cis-Aconitate + H2O (R01325, EC 4.2.1.3). Catalysed by aconitate hydratase: ACO1 (104277405). Then: Isocitrate <=> cis-Aconitate + H2O (R01900, EC 4.2.1.3). Catalysed by aconitate hydratase: ACO1. Alternatively: Citrate <=> Isocitrate (R01324, EC 4.2.1.3). Catalysed by aconitate hydratase: ACO1.
3) Isocitrate => 2-Oxoglutarate. Isocitrate + NADP+ <=> Oxalosuccinate + NADPH + H+ (R01899, EC 1.1.1.42). Catalysed by isocitrate dehydrogenase: IDH1 (104276398). Then: Oxalosuccinate <=> 2-Oxoglutarate + CO2 (R00268, EC 1.1.1.42). Catalysed by isocitrate dehydrogenase: IDH1. Alternatively: Isocitrate + NADP+ <=> 2-Oxoglutarate + CO2 + NADPH + H+ (R00267, EC 1.1.1.42). Catalysed by isocitrate dehydrogenase: IDH1. Alternatively: Isocitrate + NAD+ <=> 2-Oxoglutarate + CO2 + NADH + H+ (R00709, EC 1.1.1.41). Catalysed by isocitrate dehydrogenase (NAD+): IDH3A (104267148).
4) 2-Oxoglutarate + Enzyme N6-(lipoyl)lysine => [Dihydrolipoyllysine-residue succinyltransferase] S-succinyldihydrolipoyllysine. Reaction R00621 (OGDHL), as in step 1 of module M00011. Then: Reaction R03316 (OGDHL), as in step 1 of module M00011. Alternatively: Reaction R01700 (OGDHL), as in step 1 of module M00011.
5) [Dihydrolipoyllysine-residue succinyltransferase] S-succinyldihydrolipoyllysine => Succinyl-CoA + Enzyme N6-(dihydrolipoyl)lysine. Reaction R02570 (DLST), as in step 2 of module M00011.
6) Enzyme N6-(dihydrolipoyl)lysine => Enzyme N6-(lipoyl)lysine. Reaction R07618 (DLD), as in step 3 of module M00011.
7) Succinyl-CoA <=> Succinate. Reaction R00432 (SUCLG1, SUCLG2, SUCLA2), as in step 4 of module M00011. Alternatively: Reaction R00727 (SUCLG1, SUCLG2, SUCLA2), as in step 4 of module M00011.
8) Succinate <=> Fumarate. Reaction R02164 (SDHA, SDHB, SDHC, SDHD), as in step 5 of module M00011.
9) Fumarate <=> (S)-Malate. Reaction R01082 (FH), as in step 6 of module M00011.
10) (S)-Malate <=> Oxaloacetate. Reaction R00342 (MDH1, MDH2), as in step 7 of module M00011.

[Photorespiration (module M00532, partly present)]
1) D-Ribulose 1,5-bisphosphate => 2-Phosphoglycolate + 3-Phospho-D-glycerate. Reaction R03140.
2) 2-Phosphoglycolate => Glycolate. Reaction R01334.
3) Glycolate + Oxygen <=> Glyoxylate + Hydrogen peroxide (R00475, EC 1.1.3.15). Catalysed by (S)-2-hydroxy-acid oxidase: HAO2 (104268361), HAO1 (104275744).
4) Hydrogen peroxide => Oxygen. 2 Hydrogen peroxide <=> Oxygen + 2 H2O (R00009, EC 1.11.1.6). Catalysed by catalase: CAT (104267737).
5) From the product of step 3: Glyoxylate + L-Glutamate => 2-Oxoglutarate + Glycine. Glycine + 2-Oxoglutarate <=> Glyoxylate + L-Glutamate (R00372, EC 2.6.1.44). Catalysed by alanine-glyoxylate transaminase / (R)-3-amino-2-methylpropionate-pyruvate transaminase: AGXT2 (104267461); alanine-glyoxylate transaminase / serine-glyoxylate transaminase / serine-pyruvate transaminase: AGXT (104269946).
Alternative to step 5: Glyoxylate => Glycine. L-Alanine + Glyoxylate <=> Pyruvate + Glycine (R00369, EC 2.6.1.44). Catalysed by alanine-glyoxylate transaminase / (R)-3-amino-2-methylpropionate-pyruvate transaminase: AGXT2; alanine-glyoxylate transaminase / serine-glyoxylate transaminase / serine-pyruvate transaminase: AGXT.
6) Glycine => L-Serine. 5,10-Methylenetetrahydrofolate + Glycine + H2O <=> Tetrahydrofolate + L-Serine (R00945, EC 2.1.2.1). Catalysed by glycine hydroxymethyltransferase: SHMT1 (104280197).
7) L-Serine + Glyoxylate <=> Hydroxypyruvate + Glycine (R00588, EC 2.6.1.45). Catalysed by alanine-glyoxylate transaminase / serine-glyoxylate transaminase / serine-pyruvate transaminase: AGXT.
8) Hydroxypyruvate => D-Glycerate. Reaction R01388 or R01392.
9) D-Glycerate => 3-Phospho-D-glycerate. Reaction R01514.
10) From the product of step 7: Glycine => Ammonia. Glycine + Tetrahydrofolate + NAD+ <=> 5,10-Methylenetetrahydrofolate + Ammonia + CO2 + NADH + H+ (R01221, EC 1.4.1.27). Catalysed by glycine cleavage system P protein (glycine dehydrogenase): GLDC (104275621); dihydrolipoyl dehydrogenase: DLD; glycine cleavage system H protein: GCSH (104276278).

[C4-dicarboxylic acid cycle, NAD - malic enzyme type (module M00171, partly present)]
1) Phosphoenolpyruvate => Oxaloacetate. Reaction R00345.
2) Oxaloacetate <=> L-Aspartate. L-Aspartate + 2-Oxoglutarate <=> Oxaloacetate + L-Glutamate (R00355, EC 2.6.1.1). Catalysed by aspartate aminotransferase, cytoplasmic: GOT1 (104279593); aspartate aminotransferase, mitochondrial: GOT2 (104276385).
3) L-Aspartate <=> Oxaloacetate. Reaction R00355 (GOT1, GOT2), as in step 2 of module M00171.
4) Oxaloacetate <=> (S)-Malate. Reaction R00342 (MDH1, MDH2), as in step 7 of module M00011.
5) (S)-Malate <=> Pyruvate. (S)-Malate + NAD+ <=> Pyruvate + CO2 + NADH + H+ (R00214, EC 1.1.1.38). Catalysed by malate dehydrogenase (oxaloacetate-decarboxylating): ME2 (104272616).
6) Pyruvate <=> L-Alanine. L-Alanine + 2-Oxoglutarate <=> Pyruvate + L-Glutamate (R00258, EC 2.6.1.2). Catalysed by alanine transaminase: GPT2 (104268151).
7) L-Alanine <=> Pyruvate. Reaction R00258 (GPT2), as in step 6 of module M00171.
8) Pyruvate => Phosphoenolpyruvate. Reaction R00206.

[Glycine cleavage system (module M00621, partly present)]
1) Glycine + Lipoylprotein <=> [Protein]-S8-aminomethyldihydrolipoyllysine + CO2 (R03425, EC 1.4.4.2). Catalysed by glycine cleavage system P protein (glycine dehydrogenase): GLDC.
2) [Protein]-S8-aminomethyldihydrolipoyllysine + Tetrahydrofolate => Dihydrolipoylprotein + 5,10-Methylenetetrahydrofolate + Ammonia. Reaction R04125.
3) Dihydrolipoylprotein => Lipoylprotein. Dihydrolipoylprotein + NAD+ <=> Lipoylprotein + NADH + H+ (R03815, EC 1.8.1.4). Catalysed by dihydrolipoyl dehydrogenase: DLD.
4) From the substrate of step 2: Glycine + Tetrahydrofolate => Ammonia + 5,10-Methylenetetrahydrofolate. Reaction R01221 (GLDC, DLD, GCSH), as in step 10 of module M00532.

[Serine biosynthesis, glycerate-3P => serine (module M00020, partly present)]
1) 3-Phospho-D-glycerate => 3-Phosphonooxypyruvate. Reaction R01513.
2) 3-Phosphonooxypyruvate => O-Phospho-L-serine. O-Phospho-L-serine + 2-Oxoglutarate <=> 3-Phosphonooxypyruvate + L-Glutamate (R04173, EC 2.6.1.52). Catalysed by phosphoserine aminotransferase: PSAT1 (104268499).
3) O-Phospho-L-serine => L-Serine. O-Phospho-L-serine + H2O <=> L-Serine + Orthophosphate (R00582, EC 3.1.3.3). Catalysed by phosphoserine phosphatase: PSPH (104269416).

[Further reactions]
Acetoacetyl-CoA <=> Acetyl-CoA. 2 Acetyl-CoA <=> CoA + Acetoacetyl-CoA (R00238, EC 2.3.1.9). Catalysed by acetyl-CoA C-acetyltransferase: ACAT2 (104267966), ACAT1 (104276641).
(2S)-Ethylmalonyl-CoA <=> (2R)-Ethylmalonyl-CoA (R09979, EC 5.1.99.1). Catalysed by methylmalonyl-CoA/ethylmalonyl-CoA epimerase: MCEE.
D-Glycerate => 2-Phospho-D-glycerate. D-Glycerate + ATP <=> 2-Phospho-D-glycerate + ADP (R08572, EC 2.7.1.165). Catalysed by glycerate 2-kinase: GLYCTK (104278399).
Acetate => Acetyl-CoA. ATP + Acetate + CoA <=> AMP + Diphosphate + Acetyl-CoA (R00235, EC 6.2.1.1). Catalysed by acetyl-CoA synthetase: ACSS1 (104275054), 104275331, ACSS2 (104279197).
Propanoyl-CoA => Propenoyl-CoA. Propanoyl-CoA + Oxygen <=> Propenoyl-CoA + Hydrogen peroxide (R12356, EC 1.3.3.6). Catalysed by acyl-CoA oxidase: ACOX1 (104267223).
3-Oxopropanoate => Acetyl-CoA. 3-Oxopropanoate + CoA + NAD+ <=> Acetyl-CoA + CO2 + NADH + H+ (R00705, EC 1.2.1.18, 1.2.1.27). Catalysed by malonate-semialdehyde dehydrogenase (acetylating) / methylmalonate-semialdehyde dehydrogenase: ALDH6A1 (104269264).
3-Oxopropanoate => Acetyl-CoA. 3-Oxopropanoate + CoA + NADP+ <=> Acetyl-CoA + CO2 + NADPH + H+ (R00706, EC 1.2.1.18). Catalysed by malonate-semialdehyde dehydrogenase (acetylating) / methylmalonate-semialdehyde dehydrogenase: ALDH6A1.
(S)-Malate <=> Pyruvate + CO2. (S)-Malate + NADP+ <=> Pyruvate + CO2 + NADPH + H+ (R00216, EC 1.1.1.40). Catalysed by malate dehydrogenase (oxaloacetate-decarboxylating)(NADP+): 104270527, ME1 (104276219).
D-Ribose 5-phosphate <=> 5-Phospho-alpha-D-ribose 1-diphosphate. ATP + D-Ribose 5-phosphate <=> AMP + 5-Phospho-alpha-D-ribose 1-diphosphate (R01049, EC 2.7.6.1). Catalysed by ribose-phosphate pyrophosphokinase: 104268773, 104276622.
2-Oxoglutarate <=> L-Glutamate. L-Glutamate + NADP+ + H2O <=> 2-Oxoglutarate + Ammonia + NADPH + H+ (R00248, EC 1.4.1.3). Catalysed by glutamate dehydrogenase (NAD(P)+): 104268108, 104273254.
Pyruvate => Acetyl-CoA. Pyruvate + CoA + NAD+ <=> Acetyl-CoA + CO2 + NADH + H+ (R00209, EC 1.2.1.104). Catalysed by pyruvate dehydrogenase E1 component subunit alpha: PDHA1 (104272332); pyruvate dehydrogenase E1 component subunit beta: PDHB (104268631); dihydrolipoyl dehydrogenase: DLD; pyruvate dehydrogenase E2 component (dihydrolipoyllysine-residue acetyltransferase): DLAT (104267750).
Butanoyl-CoA => Crotonoyl-CoA. Butanoyl-CoA + FAD <=> FADH2 + Crotonoyl-CoA (R01175, EC 1.3.3.6). Catalysed by acyl-CoA oxidase: ACOX1.
2-Oxoglutarate => Succinyl-CoA. 2-Oxoglutarate + CoA + NAD+ <=> Succinyl-CoA + CO2 + NADH + H+ (R08549, EC 1.2.1.105). Catalysed by 2-oxoglutarate dehydrogenase E1 component: OGDHL; dihydrolipoyl dehydrogenase: DLD; 2-oxoglutarate dehydrogenase E2 component (dihydrolipoamide succinyltransferase): DLST.
alpha-D-Glucose 6-phosphate <=> beta-D-Fructose 6-phosphate (R02740, EC 5.3.1.9). Catalysed by glucose-6-phosphate isomerase: GPI.
L-Serine => Ammonia + Pyruvate. L-Serine <=> Pyruvate + Ammonia (R00220, EC 4.3.1.19). Catalysed by threonine dehydratase: 104273853.
Ammonia => Carbamoyl phosphate. 2 ATP + Ammonia + CO2 + H2O <=> 2 ADP + Orthophosphate + Carbamoyl phosphate (R00149, EC 6.3.4.16). Catalysed by carbamoyl-phosphate synthase (ammonia): CPS1 (104278583).
D-Gluconic acid => 6-Phospho-D-gluconate. ATP + D-Gluconic acid <=> ADP + 6-Phospho-D-gluconate (R01737, EC 2.7.1.12). Catalysed by gluconokinase: IDNK (104270194).
Formaldehyde => Formate. S-Formylglutathione + H2O <=> Formate + Glutathione (R00527, EC 3.1.2.12). Catalysed by S-formylglutathione hydrolase: ESD (104273715).
Formaldehyde => Formate. S-(Hydroxymethyl)glutathione + NAD+ <=> S-Formylglutathione + NADH + H+ (R06983, EC 1.1.1.284). Catalysed by S-(hydroxymethyl)glutathione dehydrogenase / alcohol dehydrogenase: 104273921.
D-Glucono-1,5-lactone => D-Gluconic acid. D-Glucono-1,5-lactone + H2O <=> D-Gluconic acid (R01519, EC 3.1.1.17). Catalysed by gluconolactonase: 104273943, 104273944.

[Modules complete in this genome]
Citrate cycle, second carbon oxidation, 2-oxoglutarate => oxaloacetate (M00011)
Glycolysis, core module involving three-carbon compounds (M00002)
Pentose phosphate pathway (Pentose phosphate cycle) (M00004)
PRPP biosynthesis, ribose-5P => PRPP (M00005)
Pentose phosphate pathway, oxidative phase, glucose-6P => ribulose-5P (M00006)
Glycolysis (Embden-Meyerhof pathway), glucose => pyruvate (M00001)
Pentose phosphate pathway, non-oxidative phase, fructose-6P => ribose-5P (M00007)
Propanoyl-CoA metabolism, propanoyl-CoA => succinyl-CoA (M00741)
Pyruvate oxidation, pyruvate => acetyl-CoA (M00307)
